Amino sugar and nucleotide sugar metabolism in Gardnerella vaginalis
Subsystem of 2702.502 (emmamglass/bacterialvaginosis_interactions), a genome-scale metabolic model of Gardnerella vaginalis. It holds 14 reactions and 8 genes.
The model file names no subsystems; reactions are grouped by the subsystem or pathway that their identifiers have in BiGG, VMH, KEGG or MetaCyc, so a group may be only a fragment of its pathway.
Identifiers like vig:BKP57_05100 are KEGG genes, often of other species, which seem to stand in for this genome's matching genes.

- Chitobiose + H2O ⇌ 2 N-Acetyl-beta-D-glucosamine in the cytosol. chitobiose N-acetylglucosaminohydrolase (EC 3.2.1.52), encoded by vig:BKP57_05100.
- UDP-MurNAc + NADP ⇌ UDP-N-acetylglucosamine enolpyruvate + NADPH + H+ in the cytosol. UDP-N-acetylmuramate:NADP+ oxidoreductase (EC 1.1.1.158, 1.3.1.98), encoded by gva:HMPREF0424_0240.
- UDP-MurNAc + NAD ⇌ NADH + H+ + UDP-N-acetylglucosamine enolpyruvate in the cytosol. UDP-N-acetylmuramate:NADP+ oxidoreductase (EC 1.1.1.158, 1.3.1.98), encoded by gva:HMPREF0424_0240.
- N-Acetylmuramate + Protein N-pros-phosphohistidine ⇌ MurNAc 6-phosphate + Protein histidine in the cytosol. Protein-N(pai)-phosphohistidine:sugar N(pai)-phosphotransferase (EC 2.7.1.69), no gene assigned.
- N-Acetyl-D-glucosamine + Protein N-pros-phosphohistidine ⇌ N-Acetyl-D-glucosamine 6-phosphate + Protein histidine in the cytosol. Protein-N(pai)-phosphohistidine:sugar N(pai)-phosphotransferase (EC 2.7.1.69), no gene assigned.
- N-Acetyl-D-glucosamine 6-phosphate + H2O ⇌ Acetate + D-Glucosamine phosphate in the cytosol. N-Acetyl-D-glucosamine-6-phosphate amidohydrolase (EC 3.5.1.25), encoded by gvg:HMPREF0421_20182.
- D-Glucosamine phosphate + H2O ⇌ NH3 + 6-O-phosphonato-beta-D-fructofuranose in the cytosol. D-Glucosamine-6-Phosphate Aminohydrolase (Ketol Isomerizing) (EC 3.5.99.6), encoded by gvh:HMPREF9231_0060.
- D-Glucosamine phosphate ⇌ D-Glucosamine1-phosphate in the cytosol. Phosphoglucosamine Mutase (EC 5.4.2.10), encoded by gva:HMPREF0424_1148.
- Acetyl-CoA + D-Glucosamine1-phosphate → CoA + H+ + N-Acetyl-D-glucosamine1-phosphate in the cytosol. Glucosamine-1-Phosphate N-Acetyltransferase (EC 2.3.1.157), encoded by gva:HMPREF0424_1013.
- N-Acetyl-D-glucosamine1-phosphate + UTP ⇌ UDP-N-acetylglucosamine + PPi in the cytosol. Udp-N-Acetylglucosamine Diphosphorylase (EC 2.7.7.23), encoded by gva:HMPREF0424_1013.
- UDP-N-acetylglucosamine + Phosphoenolpyruvate → UDP-N-acetylglucosamine enolpyruvate + Phosphate in the cytosol. Phosphoenolpyruvate:Udp-N-Acetyl-D-Glucosamine 1-Carboxyvinyl-Transferase (EC 2.5.1.7), encoded by gva:HMPREF0424_0206.
- N-Acetyl-D-glucosamine 6-phosphate ⇌ N-Acetylmannosamine 6-phosphate in the cytosol. N-Acetyl-D-glucosamine 6-phosphate 2-epimerase (EC 5.1.3.9), encoded by gvg:HMPREF0421_20175.
- N-Acetyl-D-glucosamine ⇌ N-Acetyl-D-mannosamine in the cytosol. N-Acetyl-D-Glucosamine 2-Epimerase (EC 2.7.1.59, 5.1.3.8), no gene assigned.
- N-Acetyl-D-mannosamine + UDP ⇌ H2O + UDP-N-acetyl-D-mannosamine in the cytosol. N-Acetyl-D-Mannosamine N-Acetylmannosaminohydrolase (EC 3.2.1.-, 5.1.3.14), no gene assigned.